One subsystem of cobra_roundp3_ymodel (molecular-systems-biology/combined_thermo_13cmfa), a genome-scale metabolic model of an organism or community that the file does not name: 4 reactions.
The model file names no subsystems; reactions are grouped by the subsystem or pathway that their identifiers have in BiGG, VMH, KEGG or MetaCyc, so a group may be only a fragment of its pathway.

reaction | equation | compartment | EC | gene rule | PMID
Asparagine synthase (glutamine-hydrolysing) | asp-L + ATP C10H12N5O13P3 + gln-L + H2O ⇌ AMP C10H12N5O7P + asn-L + glu-L + Diphosphate + 1.666 H+ | cytosol | 6.3.5.4 | - | -
Aspartate transaminase | 2-Oxoglutarate + asp-L ⇌ glu-L + Oxaloacetate | cytosol | 2.6.1.1 | - | -
L-alanine transaminase | glu-L + Pyruvate ⇌ 2-Oxoglutarate + ala-L | cytosol | 2.6.1.2 | - | -
Aspartate transaminase | 2-Oxoglutarate + asp-L ⇌ glu-L + Oxaloacetate | mitochondrion | 2.6.1.1 | - | -

Subsystem: Alanine and Aspartate Metabolism